Mycolic acid biosynthesis - Neisseria meningitidis Z2491 (serogroup A)
KEGG pathway nma00074
Organism: Neisseria meningitidis Z2491 (serogroup A) (Prokaryotes > Bacteria > Betaproteobacteria > Neisseria)
The steps and any description are KEGG's general ones. This genome's genes are matched to them by orthology.
Class: Metabolism > Lipid metabolism

Mycolic acids are alpha-alkyl, beta-hydroxy long-chain fatty acids, which are essential components of the cell walls of mycobacteria and related bacteria such as Nocardia and Rhodococcus. The structures of mycolic acids are composed of a meromycolic chain and an alpha-branch. Functional groups and carbon chain lengths vary depending on the genus, species and strain levels of bacteria. Corynebacteria also synthesize mycolic acids, called corynomycolic acids, which are shorter and less modified than mycobacterial mycolic acids. In mycobacteria, the biosynthetic pathway starts with de novo synthesis and elongation of fatty acids by FAS I and FAS II, respectively. FAS II products undergo further elongation, desaturation and modification to produce meromycolic acids, while carboxylation of very-long-chain acyl-CoA further elongated by FAS I yields carboxyacyl-CoA (alpha-branch). Mycolic beta-ketoester formed by condensation of the activated meromycolic chain and the carboxylated acyl chain, upon reduction, leads to the mature mycolate, TMM (trehalose monomycolate). Mycolyltransferase (Ag85) then catalyzes the transfer of a mycolate from TMM to the cell wall arabinogalactan and to other TMMs to form mAGP and TDM (trehalose dimycolate), respectively.

## Reactions
  Malonyl-CoA + Acyl-carrier protein => Malonyl-[acyl-carrier protein]. Malonyl-CoA + Acyl-carrier protein <=> CoA + Malonyl-[acyl-carrier protein] (R01626, EC 2.3.1.39). Catalysed by [acyl-carrier-protein] S-malonyltransferase: NMA0536.
  Apo-[acyl-carrier protein] => Acyl-carrier protein. CoA + Apo-[acyl-carrier protein] <=> Adenosine 3',5'-bisphosphate + Acyl-carrier protein (R01625, EC 2.7.8.7). Catalysed by holo-[acyl-carrier protein] synthase: NMA2033.

## Other genes on the map
  NMA0043: acyl carrier protein [K02078]
